# Cardiolipin Biosynthesis CL(22:6(4Z,7Z,10Z,13Z,16Z,19Z)/14:0/16:0/14:0) (SMP0229951)

Organism: Homo sapiens
Category: Metabolite Pathway / Metabolic

## Description
Cardiolipin (CL) is an important component of the inner mitochondrial membrane where it constitutes about 20% of the total lipid composition. It is essential for the optimal function of numerous enzymes that are involved in mitochondrial energy metabolism (Wikipedia). Cardiolipin biosynthesis occurs mainly in the mitochondria, but there also exists an alternative synthesis route for CDP-diacylglycerol that takes place in the endoplasmic reticulum. This second route may supplement this pathway. All membrane-localized enzymes are coloured dark green in the image. First, dihydroxyacetone phosphate (or glycerone phosphate) from glycolysis is used by the cytosolic enzyme glycerol-3-phosphate dehydrogenase [NAD(+)] to synthesize sn-glycerol 3-phosphate. Second, the mitochondrial outer membrane enzyme glycerol-3-phosphate acyltransferase esterifies an acyl-group to the sn-1 position of sn-glycerol 3-phosphate to form 1-acyl-sn-glycerol 3-phosphate (lysophosphatidic acid or LPA). Third, the enzyme 1-acyl-sn-glycerol-3-phosphate acyltransferase converts LPA into phosphatidic acid (PA or 1,2-diacyl-sn-glycerol 3-phosphate) by esterifying an acyl-group to the sn-2 position of the glycerol backbone. PA is then transferred to the inner mitochondrial membrane to continue cardiolipin synthesis. Fourth, magnesium-dependent phosphatidate cytidylyltransferase catalyzes the conversion of PA into CDP-diacylglycerol. Fifth, CDP-diacylglycerol--glycerol-3-phosphate 3-phosphatidyltransferase synthesizes phosphatidylglycerophosphate (PGP). Sixth, phosphatidylglycerophosphatase and protein-tyrosine phosphatase dephosphorylates PGP to form phosphatidylglycerol (PG). Last, cardiolipin synthase catalyzes the synthesis of cardiolipin by transferring a phosphatidyl group from a second CDP-diacylglycerol to PG. It requires a divalent metal cation cofactor.

## Reactions among these elements
1. Dihydroxyacetone phosphate + NADH => Glycerol 3-phosphate + NAD; catalyst: Glycerol-3-phosphate dehydrogenase [NAD(+)], cytoplasmic (GPD1)
2. Docosahexaenoyl-CoA + Glycerol 3-phosphate => Coenzyme A + LysoPA(22:6(4Z,7Z,10Z,13Z,16Z,19Z)/0:0); catalyst: Glycerol-3-phosphate acyltransferase (GPAM)

## Proteins
Glycerol-3-phosphate dehydrogenase [NAD(+)], cytoplasmic (GPD1, P21695); 1-Acyl-sn-glycerol-3-phosphate acyltransferase epsilon (AGPAT5, Q9NUQ2); Phosphatidate cytidylyltransferase 2 (CDS2, O95674); CDP-diacylglycerol--glycerol-3-phosphate 3-phosphatidyltransferase, mitochondrial (PGS1, Q32NB8); Phosphatidylglycerophosphatase and protein-tyrosine phosphatase 1 (PTPMT1, Q8WUK0); Cardiolipin synthase (CRLS1, Q9UJA2); Glycerol-3-phosphate acyltransferase

## Genes in the diagram
GPAM

## Metabolites
CDP-DG(16:0/14:0); Coenzyme A; Cytidine monophosphate; Cytidine triphosphate; Dihydroxyacetone phosphate; Docosahexaenoyl-CoA; Glycerol 3-phosphate; Hydrogen Ion; LysoPA(22:6(4Z,7Z,10Z,13Z,16Z,19Z)/0:0); NAD; NADH; PA(22:6(4Z,7Z,10Z,13Z,16Z,19Z)/14:0); PG(16:0/16:0); Phosphate; Pyrophosphate; Tetradecanoyl-CoA ; Water

## References
PMID 16678169, PMID 21173190, PMID 22409430, PMID 18238778, PMID 16460752, PMID 24549054, PMID 7772607, PMID 14702039, PMID 17974005